One subsystem of KBase model GCF_000027165.1, a genome-scale metabolic model of Streptococcus mitis B6: 13 reactions and 17 genes.
The model file names no subsystems; reactions are grouped by the subsystem or pathway that their identifiers have in BiGG, VMH, KEGG or MetaCyc, so a group may be only a fragment of its pathway.

1. N-Acetylneuraminate pyruvate-lyase (N-acetyl-D-mannosamine-forming), EC 2.7.1.59, 4.1.3.3, 4.2.1.66
   Neu5Ac ⇌ Pyruvate + N-Acetyl-D-mannosamine  (cytosol)
   Genes: smi_0794 and smi_0608

2. ATP:N-acyl-D-mannosamine 6-phosphotransferase, EC 2.7.1.60
   ATP + N-Acetyl-D-mannosamine ⇌ ADP + H+ + N-Acetylmannosamine 6-phosphate  (cytosol)
   Genes: smi_0609 and smi_1997 and smi_0798

3. N-Acetyl-D-glucosamine 6-phosphate 2-epimerase, EC 5.1.3.9
   N-Acetyl-D-glucosamine 6-phosphate ⇌ N-Acetylmannosamine 6-phosphate  (cytosol)
   Genes: smi_0793 and smi_0602

4. CTP:N-acetylneuraminate cytidylyltransferase, EC 2.7.7.43
   CTP + Neu5Ac → PPi + H+ + CMP-N-acetylneuraminate  (cytosol)
   Genes: smi_1374

5. N-Acetyl-D-glucosamine-6-phosphate amidohydrolase, EC 3.5.1.25
   H2O + N-Acetyl-D-glucosamine 6-phosphate ⇌ Acetate + D-Glucosamine phosphate  (cytosol)
   Genes: smi_0202

6. D-glucosamine-6-phosphate aminohydrolase (ketol isomerizing), EC 3.5.99.6
   H2O + D-Glucosamine phosphate → NH3 + D-fructose-6-phosphate  (cytosol)
   Genes: smi_0714

7. D-Glucosamine 1-phosphate 1,6-phosphomutase, EC 5.4.2.10
   D-Glucosamine1-phosphate ⇌ D-Glucosamine phosphate  (cytosol)
   Genes: smi_1550

8. UDP-N-acetylmuramate:NADP+ oxidoreductase, EC 1.1.1.158, 1.3.1.98
   NADP + UDP-MurNAc ⇌ NADPH + H+ + UDP-N-acetylglucosamine enolpyruvate  (cytosol)
   Genes: smi_0742

9. Phosphoenolpyruvate:UDP-N-acetyl-D-glucosamine 1-carboxyvinyl-transferase, EC 2.5.1.7
   UDP-N-acetylglucosamine + Phosphoenolpyruvate ⇌ Phosphate + UDP-N-acetylglucosamine enolpyruvate  (cytosol)
   Genes: smi_0317 and smi_1157

10. Acetyl-CoA:D-glucosamine-1-phosphate N-acetyltransferase, EC 2.3.1.157
   Acetyl-CoA + D-Glucosamine1-phosphate → CoA + H+ + N-Acetyl-D-glucosamine1-phosphate  (cytosol)
   Genes: smi_1291

11. UTP:N-acetyl-alpha-D-glucosamine-1-phosphate uridylyltransferase, EC 2.7.7.23
   UTP + N-Acetyl-D-glucosamine1-phosphate ⇌ PPi + UDP-N-acetylglucosamine  (cytosol)
   Genes: smi_1291

12. UDP-N-acetyl-D-glucosamine 4-epimerase, EC 5.1.3.2, 5.1.3.7
   UDP-N-acetylglucosamine ⇌ UDP-N-acetyl-D-galactosamine  (cytosol)
   Genes: smi_0668 and smi_0341

13. UDP-N-acetyl-D-glucosamine 2-epimerase, EC 5.1.3.14
   UDP-N-acetylglucosamine → UDP-N-acetyl-D-mannosamine  (cytosol)

Genes: smi_0794, smi_0608, smi_1374, smi_0668, smi_0341, smi_0202, smi_0609, smi_1997, smi_0798, smi_0714, smi_0793, smi_0602, smi_0742, smi_0317, smi_1157, smi_1291, smi_1550

Subsystem: Amino sugar and nucleotide sugar metabolism